A KEGG organism pathway
Organism: Prochlorococcus marinus MIT 9301 (Prokaryotes > Bacteria > Cyanobacteriota > Prochlorococcus)
Genes are placed on KEGG's reference pathway by orthology. The organism may not use every step.

Genes
- secY (P9301_17311): preprotein translocase SecY subunit [K03076]
- secE (P9301_02261): putative preprotein translocase, SecE subunit [K03073]
- secG (P9301_16251): conserved hypothetical protein [K03075]
- secD (P9301_09291): preprotein translocase subunit [K03072]
- secF (P9301_09301): preprotein translocase subunit [K03074]
- yidC (P9301_13871): Putative inner membrane protein [K03217]
- secA (P9301_18301): Preprotein translocase SecA subunit [K03070; EC 7.4.2.8]
- ffh (P9301_14711): signal recognition particle protein (SRP54) [K03106; EC 3.6.5.4]
- ffs (P9301_ffs1309401): ffs 4.5S RNA component of the signal recognition particle (SRP) [K01983]
- ftsY (P9301_00091): signal recognition particle docking protein FtsY [K03110]
- P9301_03761: mttA/Hcf106 family [K03116]
- tatC (P9301_04891): protein secretion component, Tat family [K03118]
- P9301_05401: Signal peptidase I [K03100; EC 3.4.21.89]
- P9301_06321: leader peptidase I [K03100; EC 3.4.21.89]

The pathway described above: Protein export - Prochlorococcus marinus MIT 9301
KEGG pathway pmg03060
Class: Genetic Information Processing > Folding, sorting and degradation
